Cofactor and Prosthetic Group Biosynthesis in an organism or community that the file does not name
Subsystem of bin28.mdl (vicru93/Community-scale-metabolic-modelling-in-AD), a genome-scale metabolic model of an organism or community that the file does not name. It holds 6 reactions.
The model file names no subsystems; reactions are grouped by the subsystem or pathway that their identifiers have in BiGG, VMH, KEGG or MetaCyc, so a group may be only a fragment of its pathway.

1. 2-octaprenyl-6-methoxyphenol hydroxylase (anaerobic) (rxn09043_c0)
   2-Octaprenyl-6-methoxyphenol + 3 H2O + 2 ATP + NAD -> 2-Octaprenyl-6-methoxy-1,4-benzoquinol + NADH + 2 ADP + 2 Phosphate + 3 H+  (cytosol)

2. 2C-methyl-D-erythritol 2,4 cyclodiphosphate dehydratase (rxn05293_c0)
   NADH + H+ + 2-C-methyl-D-erythritol2-4-cyclodiphosphate -> H2O + NAD + 1-Hydroxy-2-methyl-2-butenyl 4-diphosphate  (cytosol)

3. protoporphyrinogen oxidase (anaerobic) (rxn09180_c0), EC 1.3.3.4
   ProtoporphyrinogenIX + 3 Fumarate -> Protoporphyrin + 3 Succinate  (cytosol)

4. S-adenosylmethione:2-demethylmenaquinone methyltransferase (rxn10094_c0)
   S-Adenosyl-L-methionine + 2-Demethylmenaquinone 8 -> S-Adenosyl-homocysteine + H+ + Menaquinone 8  (cytosol)

5. 2-Octaprenyl-3-methyl-6-methoxy-1,4-benzoquinol hydroxylase (anaerobic) (rxn09041_c0)
   2-Octaprenyl3-methyl-6-methoxy- 1,4-benzoquinol + 3 H2O + 2 ATP + NAD -> NADH + 2 ADP + 2 Phosphate + 3 H+ + 2-Octaprenyl-3-methyl-5-hydroxy-6-methoxy-1,4-benzoquinol  (cytosol)

6. 2-Octaprenylphenol hydroxylase (anaerobic) (rxn09045_c0)
   2-Octaprenylphenol + 3 H2O + 2 ATP + NAD -> 2-Octaprenyl-6-hydroxyphenol + NADH + 2 ADP + 2 Phosphate + 3 H+  (cytosol)